Selenocompound metabolism in Marinitoga piezophila (strain DSM 14283 / JCM 11233 / KA3)
Subsystem of Path2Models BMID000000142027, a genome-scale metabolic model of Marinitoga piezophila (strain DSM 14283 / JCM 11233 / KA3). It holds 7 reactions and 5 genes.
The model assigns no subsystems; reactions are grouped by the KEGG pathway of their KEGG reaction, so a group may be only a fragment of its pathway. Arrows are two-way because the pipeline did not curate directions.

1. Hydrogen selenide:NADP+ oxidoreductase, EC 1.8.1.2, 1.8.1.9
   2 H(+) + 3 H2O + 3 NADP(+) + hydrogen selenide <-> 5 H(+) + selenous acid + 3 NADPH  (intracellular)
   Genes: Marpi_1686

2. Selenomethionine:tRNAMet ligase (AMP-forming), EC 6.1.1.10
   diphosphate(3-) + AMP + Sem-tRNA(Met) <-> L-selenomethionine + ATP + tRNA(Met)  (intracellular)
   Genes: Marpi_1941

3. 5-methyltetrahydropteroyltri-L-glutamate:L-selenohomocysteine Se-methyltransferase, EC 2.1.1.13, 2.1.1.14
   5 H(+) + L-selenomethionine + tetrahydropteroyltri-L-glutamate(4-) <-> 5 H(+) + selenohomocysteine + 5-methyltetrahydropteroyltri-L-glutamate(4-)  (intracellular)
   Genes: Marpi_1569

4. Selenocystathionine L-homocysteine-lyase (deaminating), EC 4.4.1.8
   2 H(+) + NH4(+) + pyruvate + selenohomocysteine <-> 2 H(+) + L-selenocystathionine + H2O  (intracellular)
   Genes: Marpi_1476

5. L-selenocysteine selenide-lyase (L-alanine-forming), EC 4.4.1.16
   H(+) + L-alanine zwitterion + an oxidized electron acceptor + hydrogen selenide <-> AH2 + L-selenocysteine zwitterion  (intracellular)
   Genes: Marpi_1302

6. Se-methyl-L-selenocysteine methaneselenol-lyase (deaminating; pyruvate-forming), EC 4.4.1.16
   H2O + Se-methyl-L-selenocysteine zwitterion <-> NH4(+) + pyruvate + methylselenol  (intracellular)
   Genes: Marpi_1302

7. methaneselenol:NADP+ oxidoreductase, EC 1.8.1.9
   2 H2O + 2 NADP(+) + methylselenol <-> 2 H(+) + Methylselenic acid + 2 NADPH  (intracellular)
   Genes: Marpi_1686